Terpenoid backbone biosynthesis in Ignicoccus hospitalis (strain KIN4/I / DSM 18386 / JCM 14125)
Subsystem of Path2Models BMID000000140692, a genome-scale metabolic model of Ignicoccus hospitalis (strain KIN4/I / DSM 18386 / JCM 14125). It holds 12 reactions and 12 genes.
The model assigns no subsystems; reactions are grouped by the KEGG pathway of their KEGG reaction, so a group may be only a fragment of its pathway. Arrows are two-way because the pipeline did not curate directions.

1. acetyl-CoA:acetoacetyl-CoA C-acetyltransferase (thioester-hydrolysing, carboxymethyl-forming), EC 2.3.3.10, 4.1.3.5
   H(+) + CoA + (3S)-3-hydroxy-3-methylglutaryl-CoA(5-) <=> acetoacetyl-CoA(4-) + H2O + acetyl-CoA(4-)  (intracellular)
   Genes: IGNI_RS01945

2. Acetyl-CoA:acetyl-CoA C-acetyltransferase, EC 2.3.1.16, 2.3.1.9
   CoA + acetoacetyl-CoA(4-) <=> 2 acetyl-CoA(4-)  (intracellular)
   Genes: IGNI_RS07270

3. ATP:(R)-mevalonate 5-phosphotransferase, EC 2.7.1.36
   H(+) + (R)-5-phosphonatomevalonate(3-) + ADP <=> ATP + (R)-mevalonate  (intracellular)
   Genes: mvk or MetaCyc_GHYN_780_MONOMER

4. (R)-Mevalonate:NADP+ oxidoreductase (CoA acylating), EC 1.1.1.34
   2 H(+) + (3S)-3-hydroxy-3-methylglutaryl-CoA(5-) + 2 NADPH <=> CoA + (R)-mevalonate + 2 NADP(+)  (intracellular)
   Genes: hmgA or MetaCyc_GHYN_491_MONOMER

5. (R)-Mevalonate:NAD+ oxidoreductase (CoA-acetylating), EC 1.1.1.88
   2 H(+) + 2 NADH(2-) + (3S)-3-hydroxy-3-methylglutaryl-CoA(5-) <=> CoA + (R)-mevalonate + 2 NAD(+)  (intracellular)
   Genes: hmgA

6. geranylgeranyl reductase, EC 1.3.1.83
   H(+) + Geranylgeranyl diphosphate + 3 NADPH <=> 3 NADP(+) + Phytyl diphosphate  (intracellular)
   Genes: MetaCyc_GHYN_1139_MONOMER

7. Isopentenyl-diphosphate delta3-delta2-isomerase, EC 5.3.3.2
   Dimethylallyl diphosphate <=> Isopentenyl diphosphate  (intracellular)
   Genes: fni or MetaCyc_GHYN_827_MONOMER

8. GPPSYN-RXN, EC 2.5.1.1, 2.5.1.10, 2.5.1.29
   Dimethylallyl diphosphate + Isopentenyl diphosphate <=> Geranyl diphosphate + diphosphate(3-)  (intracellular)
   Genes: IGNI_RS06010

9. Geranyl-diphosphate:isopentenyl-diphosphate geranyltrans-transferase, EC 2.5.1.1, 2.5.1.10, 2.5.1.29
   Geranyl diphosphate + Isopentenyl diphosphate <=> diphosphate(3-) + Farnesyl diphosphate  (intracellular)
   Genes: IGNI_RS06010

10. trans,trans-Farnesyl-diphosphate:isopentenyl-diphosphate farnesyltranstransferase, EC 2.5.1.29
   Farnesyl diphosphate + Isopentenyl diphosphate <=> diphosphate(3-) + Geranylgeranyl diphosphate  (intracellular)
   Genes: IGNI_RS06010

11. geranylgeranyl-diphosphate:isopentenyl-diphosphate cistransferase (adding 7 isopentenyl units), EC 2.5.1.89
   H(+) + Geranylgeranyl diphosphate + 7 Isopentenyl diphosphate <=> 7 diphosphate(3-) + tritrans,heptacis-undecaprenyl diphosphate  (intracellular)
   Genes: uppS

12. (2E,6E)-farnesyl-diphosphate:isopentenyl-diphosphate cistransferase (adding 8 isopentenyl units), EC 2.5.1.31
   Farnesyl diphosphate + 8 Isopentenyl diphosphate <=> 8 diphosphate(3-) + Undecaprenyl diphosphate  (intracellular)
   Genes: MetaCyc_GHYN_605_MONOMER